Cardiolipin Biosynthesis CL(i-14:0/i-16:0/i-18:0/23:0) (PW545054)

Organism: Mus musculus
Category: Metabolic
Propagated by homology from PW464819

Summary:
Cardiolipin (CL) is an important component of the inner mitochondrial membrane where it constitutes about 20% of the total lipid composition. It is essential for the optimal function of numerous enzymes that are involved in mitochondrial energy metabolism (Wikipedia). Cardiolipin biosynthesis occurs mainly in the mitochondria, but there also exists an alternative synthesis route for CDP-diacylglycerol that takes place in the endoplasmic reticulum. This second route may supplement this pathway. All membrane-localized enzymes are coloured dark green in the image. First, dihydroxyacetone phosphate (or glycerone phosphate) from glycolysis is used by the cytosolic enzyme glycerol-3-phosphate dehydrogenase [NAD(+)] to synthesize sn-glycerol 3-phosphate. Second, the mitochondrial outer membrane enzyme glycerol-3-phosphate acyltransferase esterifies an acyl-group to the sn-1 position of sn-glycerol 3-phosphate to form 1-acyl-sn-glycerol 3-phosphate (lysophosphatidic acid or LPA). Third, the enzyme 1-acyl-sn-glycerol-3-phosphate acyltransferase converts LPA into phosphatidic acid (PA or 1,2-diacyl-sn-glycerol 3-phosphate) by esterifying an acyl-group to the sn-2 position of the glycerol backbone. PA is then transferred to the inner mitochondrial membrane to continue cardiolipin synthesis. Fourth, magnesium-dependent phosphatidate cytidylyltransferase catalyzes the conversion of PA into CDP-diacylglycerol. Fifth, CDP-diacylglycerol--glycerol-3-phosphate 3-phosphatidyltransferase synthesizes phosphatidylglycerophosphate (PGP). Sixth, phosphatidylglycerophosphatase and protein-tyrosine phosphatase dephosphorylates PGP to form phosphatidylglycerol (PG). Last, cardiolipin synthase catalyzes the synthesis of cardiolipin by transferring a phosphatidyl group from a second CDP-diacylglycerol to PG. It requires a divalent metal cation cofactor.

Reactions among these elements:
1. Dihydroxyacetone phosphate + NADH => Glycerol 3-phosphate + NAD; catalyst: Glycerol-3-phosphate dehydrogenase [NAD(+)], cytoplasmic (Gpd1)
2. Isotetradecanoyl-CoA + Glycerol 3-phosphate => Coenzyme A + LysoPA(i-14:0/0:0); catalyst: Glycerol-3-phosphate acyltransferase
3. LysoPA(i-14:0/0:0) + Isohexadecanoyl-CoA => PA(i-14:0/i-16:0) + Coenzyme A; catalyst: 1-Acyl-sn-glycerol-3-phosphate acyltransferase epsilon
4. Cytidine triphosphate + PA(i-14:0/i-16:0) => Pyrophosphate + CDP-DG(i-14:0/i-16:0); catalyst: Phosphatidate cytidylyltransferase 2
5. CDP-DG(i-14:0/i-16:0) + Glycerol 3-phosphate => PGP(i-14:0/i-16:0) + Cytidine monophosphate; catalyst: CDP-diacylglycerol--glycerol-3-phosphate 3-phosphatidyltransferase, mitochondrial

Proteins:
Glycerol-3-phosphate dehydrogenase [NAD(+)], cytoplasmic (Gpd1, P13707); Glycerol-3-phosphate dehydrogenase [NAD(+)], cytoplasmic (Gpd1, Q5DTS5); 1-Acyl-sn-glycerol-3-phosphate acyltransferase epsilon (Agpat5, Q9D1E8); 1-acyl-sn-glycerol-3-phosphate acyltransferase epsilon (Agpat5, Q8CGN6); Phosphatidate cytidylyltransferase 2 (Cds2, Q99L43); Phosphatidate cytidylyltransferase 2 (Cds2, Q6NSU1); CDP-diacylglycerol--glycerol-3-phosphate 3-phosphatidyltransferase, mitochondrial (Pgs1, Q8BHF7); CDP-diacylglycerol--glycerol-3-phosphate 3-phosphatidyltransferase, mitochondrial (Pgs1, Q8R4R7); Phosphatidylglycerophosphatase and protein-tyrosine phosphatase 1 (Ptpmt1, Q66GT5); Phosphatidylglycerophosphatase and protein-tyrosine phosphatase 1 (Ptpmt1, Q9D622); Glycerol-3-phosphate acyltransferase; Cardiolipin synthase

Genes in the diagram:
Gpam, Crls1

Metabolites:
CDP-DG(i-14:0/i-16:0); Coenzyme A; Cytidine monophosphate; Cytidine triphosphate; Dihydroxyacetone phosphate; Glycerol 3-phosphate; Hydrogen Ion; Isohexadecanoyl-CoA; Isotetradecanoyl-CoA; LysoPA(i-14:0/0:0); NAD; NADH; PA(i-14:0/i-16:0); PG(16:0/16:0); PGP(i-14:0/i-16:0); Phosphate; Pyrophosphate; Water